One subsystem of KBase model GCF_000224985.1, a genome-scale metabolic model of Ligilactobacillus ruminis ATCC 27782: 12 reactions and 15 genes.
The model file names no subsystems; reactions are grouped by the subsystem or pathway that their identifiers have in BiGG, VMH, KEGG or MetaCyc, so a group may be only a fragment of its pathway.

1. Succinate-semialdehyde:NADP+ oxidoreductase, EC 1.2.1.16, 1.2.1.79
   H2O + NADP + 4-Oxobutanoate → NADPH + Succinate + 2 H+  (cytosol)
   Genes: LRC_RS08885

2. Succinate-semialdehyde:NAD+ oxidoreductase, EC 1.2.1.16, 1.2.1.24
   H2O + NAD + 4-Oxobutanoate → NADH + Succinate + 2 H+  (cytosol)
   Genes: LRC_RS08885

3. L-Aspartic acid:oxygen oxidoreductase (deaminating), EC 1.4.3.16, 1.4.3.2
   H2O + O2 + L-Aspartate → NH3 + H2O2 + Oxaloacetate  (cytosol)
   Genes: LRC_RS02880

4. L-Aspartate:2-oxoglutarate aminotransferase, EC 2.6.1.1
   2-Oxoglutarate + L-Aspartate ⇌ L-Glutamate + Oxaloacetate  (cytosol)
   Genes: LRC_RS04855 and LRC_RS09010 and pdxR and LRC_RS04990

5. L-glutamine:D-fructose-6-phosphate isomerase (deaminating), EC 2.6.1.16
   L-Glutamine + D-fructose-6-phosphate ⇌ L-Glutamate + D-Glucosamine phosphate  (cytosol)
   Genes: glmS

6. L-Glutamate:ammonia ligase (ADP-forming), EC 6.3.1.2
   ATP + NH3 + L-Glutamate → ADP + Phosphate + L-Glutamine + H+  (cytosol)
   Genes: glnA

7. L-aspartate:L-glutamine amido-ligase (AMP-forming), EC 6.3.5.4
   H2O + ATP + L-Aspartate + L-Glutamine → PPi + AMP + L-Glutamate + 2 H+ + L-Asparagine  (cytosol)
   Genes: asnB and asnB

8. L-Glutamate:NADP+ oxidoreductase (transaminating), EC 1.4.1.13
   NADP + 2 L-Glutamate ⇌ NADPH + 2-Oxoglutarate + L-Glutamine + H+  (cytosol)
   Genes: gltB and LRC_RS02275

9. L-Asparagine amidohydrolase, EC 3.5.1.1, 3.5.1.38
   H2O + L-Asparagine → NH3 + L-Aspartate  (cytosol)
   Genes: LRC_RS01985

10. L-Citrulline:L-aspartate ligase (AMP-forming), EC 6.3.4.5
   ATP + L-Aspartate + Citrulline ⇌ PPi + AMP + 2 H+ + L-Argininosuccinate  (cytosol)
   Genes: LRC_RS02455

11. 2-(Nomega-L-arginino)succinate arginine-lyase (fumarate-forming), EC 4.3.2.1
   L-Argininosuccinate ⇌ L-Arginine + Fumarate  (cytosol)
   Genes: argH

12. L-Aspartate ammonia-lyase, EC 3.5.1.38, 4.3.1.1
   L-Aspartate ⇌ NH3 + Fumarate  (cytosol)
   Genes: LRC_RS00395

Genes: LRC_RS08885, LRC_RS02880, asnB, argH, glmS, glnA, LRC_RS04855, LRC_RS09010, pdxR, LRC_RS04990, LRC_RS02455, gltB, LRC_RS02275, LRC_RS01985, LRC_RS00395

Subsystem: Alanine, aspartate and glutamate metabolism